Path2Models BMID000000142801: Pyruvate metabolism
Organism: Klebsiella pneumoniae KCTC 2242
47 reactions and 82 genes.
The model assigns no subsystems; reactions are grouped by the KEGG pathway of their KEGG reaction, so a group may be only a fragment of its pathway. Arrows are two-way because the pipeline did not curate directions.

1. Acetyl-CoA:acetyl-CoA C-acetyltransferase, EC 2.3.1.16, 2.3.1.9
   CoA + acetoacetyl-CoA(4-) <=> 2 acetyl-CoA(4-)  (intracellular)
   Genes: KPN2242_11375 or KPN2242_13230 or KPN2242_16290 or KPN2242_19295

2. acetyl-CoA:enzyme N6-(dihydrolipoyl)lysine S-acetyltransferase, EC 2.3.1.12
   dihydrolipoylprotein + acetyl-CoA(4-) <=> CoA + [Dihydrolipoyllysine-residue acetyltransferase] S-acetyldihydrolipoyllysine  (intracellular)
   Genes: KPN2242_03035 or KPN2242_03740 or KPN2242_03030 or KPN2242_03040 or KPN2242_03735 or KPN2242_03745 or KPN2242_03750

3. R03270, EC 1.2.4.1
   H(+) + [Dihydrolipoyllysine-residue acetyltransferase] S-acetyldihydrolipoyllysine + Thiamine diphosphate <=> 2-Hydroxyethyl-ThPP + Enzyme N6-(lipoyl)lysine  (intracellular)
   Genes: KPN2242_03030 or KPN2242_03745 or KPN2242_03750 or KPN2242_03035 or KPN2242_03040 or KPN2242_03735 or KPN2242_03740

4. pyruvate:thiamin diphosphate acetaldehydetransferase (decarboxylating), EC 1.2.4.1, 2.2.1.6, 4.1.1.1
   H(+) + H(+) + pyruvate + Thiamine diphosphate <=> CO(2) + 2-Hydroxyethyl-ThPP  (intracellular)
   Genes: KPN2242_03030 or KPN2242_03745 or KPN2242_03750 or KPN2242_02845 or KPN2242_02850 or KPN2242_13260 or KPN2242_18385 or KPN2242_23450 or KPN2242_23455 or KPN2242_24350 or KPN2242_24355 or KPN2242_03035 or KPN2242_03040 or KPN2242_03735 or KPN2242_03740

5. ATP:oxaloacetate carboxy-lyase (transphosphorylating;phosphoenolpyruvate-forming), EC 4.1.1.49
   CO(2) + ADP + phosphoenolpyruvate <=> ATP + oxaloacetate  (intracellular)
   Genes: KPN2242_14370 or KPN2242_21885 or KPN2242_24270

6. (S)-malate:NAD+ oxidoreductase, EC 1.1.1.299, 1.1.1.37, 1.1.1.38
   H(+) + NADH(2-) + oxaloacetate <=> NAD(+) + (S)-malate  (intracellular)
   Genes: KPN2242_21250

7. (S)-malate hydro-lyase (fumarate-forming), EC 4.2.1.2
   H2O + fumarate(2-) <=> (S)-malate  (intracellular)
   Genes: KPN2242_10365 or KPN2242_10370 or KPN2242_10520

8. (S)-malate:NAD+ oxidoreductase (decarboxylating), EC 1.1.1.38, 1.1.1.39, 1.1.1.40, 4.1.1.3
   NAD(+) + (S)-malate <=> NADH(2-) + CO(2) + pyruvate  (intracellular)
   Genes: KPN2242_12155 or KPN2242_17050

9. phosphate:oxaloacetate carboxy-lyase (adding phosphate;phosphoenolpyruvate-forming), EC 4.1.1.31
   H(+) + oxaloacetate + phosphate <=> CO(2) + H2O + phosphoenolpyruvate  (intracellular)
   Genes: KPN2242_24270 or KPN2242_14370 or KPN2242_21885

10. oxaloacetate carboxy-lyase (pyruvate-forming), EC 1.1.1.38, 1.1.1.40, 4.1.1.-, 4.1.1.3
   H(+) + oxaloacetate <=> CO(2) + pyruvate  (intracellular)
   Genes: KPN2242_02575 or KPN2242_02580 or KPN2242_02585

11. (S)-Malate:NADP+ oxidoreductase(oxaloacetate-decarboxylating), EC 1.1.1.38, 1.1.1.39, 1.1.1.40, 4.1.1.3
   CO(2) + pyruvate + NADPH <=> NADP(+) + (S)-malate  (intracellular)
   Genes: KPN2242_17050

12. (S)-Malate:(acceptor) oxidoreductase, EC 1.1.5.4, 1.1.99.16
   H(+) + FAD + (S)-malate <=> H(+) + FADH2 + oxaloacetate  (intracellular)
   Genes: KPN2242_10560 or KPN2242_16210

13. (S)-Lactate:oxaloacetate oxidoreductase, EC 1.1.99.7
   pyruvate + (S)-malate <=> (S)-lactate + oxaloacetate  (intracellular)
   Genes: KPN2242_11030 or KPN2242_22800

14. (S)-Lactate:NAD+ oxidoreductase, EC 1.1.1.27
   H(+) + NADH(2-) + pyruvate <=> (S)-lactate + NAD(+)  (intracellular)
   Genes: KPN2242_11030 or KPN2242_22800

15. (S)-lactaldehyde:NAD+ oxidoreductase, EC 1.2.1.-, 1.2.1.21, 1.2.1.22
   H2O + (S)-lactaldehyde + NAD(+) <=> 2 H(+) + NADH(2-) + (S)-lactate  (intracellular)
   Genes: KPN2242_10290

16. (S)-Lactate:ferricytochrome-c 2-oxidoreductase, EC 1.1.2.3
   2 H(+) + pyruvate + 2 ferrocytochrome c <=> (S)-lactate + 2 ferricytochrome c  (intracellular)
   Genes: KPN2242_22800 or KPN2242_11030

17. Acetaldehyde:NAD+ oxidoreductase, EC 1.17.1.4, 1.2.1.18, 1.2.1.19, 1.2.1.21, 1.2.1.22, 1.2.1.24, 1.2.1.28, 1.2.1.3, 1.2.1.31, 1.2.1.32, 1.2.1.36, 1.2.1.39, 1.2.1.41, 1.2.1.46, 1.2.1.47, 1.2.1.48, 1.2.1.5, 1.2.1.69, 1.2.1.8, 1.5.1.12
   H2O + acetaldehyde + NAD(+) <=> 2 H(+) + NADH(2-) + acetate  (intracellular)
   Genes: KPN2242_17925

18. ATP:acetate phosphotransferase, EC 2.7.2.1, 2.7.2.15
   acetyl phosphate(2-) + ADP <=> acetate + ATP  (intracellular)
   Genes: KPN2242_16530 or KPN2242_19060

19. pyruvate:ubiquinone oxidoreductase, EC 1.2.5.1
   H2O + pyruvate + Ubiquinone <=> CO(2) + acetate + Ubiquinol  (intracellular)
   Genes: KPN2242_07590

20. Acetyl-CoA:propanoate CoA-transferase, EC 2.8.3.1
   acetate + propionyl-CoA(4-) <=> acetyl-CoA(4-) + propionate  (intracellular)
   Genes: KPN2242_11385

21. acetyl-CoA:3-methyl-2-oxobutanoate C-acetyltransferase (thioester-hydrolysing, carboxymethyl-forming), EC 2.3.3.13, 4.1.3.12
   H2O + acetyl-CoA(4-) + 3-methyl-2-oxobutanoate <=> H(+) + CoA + (2S)-2-isopropylmalate(2-)  (intracellular)
   Genes: KPN2242_02835 or KPN2242_18060

22. acetaldehyde:NAD+ oxidoreductase (CoA-acetylating), EC 1.2.1.10
   H(+) + NADH(2-) + acetyl-CoA(4-) <=> CoA + acetaldehyde + NAD(+)  (intracellular)
   Genes: KPN2242_13545 or KPN2242_14015 or KPN2242_17010

23. Acetaldehyde:NADP+ oxidoreductase, EC 1.2.1.3, 1.2.1.4, 1.2.1.5
   H2O + NADP(+) + acetaldehyde <=> 2 H(+) + acetate + NADPH  (intracellular)
   Genes: KPN2242_17925

24. ATP:acetate adenylyltransferase, EC 6.2.1.1
   H(+) + acetate + ATP <=> diphosphate(3-) + acetyl AMP  (intracellular)
   Genes: KPN2242_00445

25. acetyl adenylate:CoA acetyltransferase, EC 6.2.1.1
   H(+) + AMP + acetyl-CoA(4-) <=> CoA + acetyl AMP  (intracellular)
   Genes: KPN2242_00445

26. diphosphate:acetate phosphotransferase, EC 2.7.2.12
   acetyl phosphate(2-) + phosphate <=> diphosphate(3-) + acetate  (intracellular)
   Genes: KPN2242_16530 or KPN2242_19060

27. Acetyl phosphate phosphohydrolase, EC 3.6.1.7
   H2O + acetyl phosphate(2-) <=> H(+) + acetate + phosphate  (intracellular)
   Genes: KPN2242_08080

28. Acetate:CoA ligase (ADP-forming), EC 6.2.1.13
   CoA + acetate + ATP <=> acetyl-CoA(4-) + ADP + phosphate  (intracellular)
   Genes: KPN2242_00445

29. acetyl-CoA:phosphate acetyltransferase, EC 2.3.1.8
   CoA + acetyl phosphate(2-) <=> acetyl-CoA(4-) + phosphate  (intracellular)
   Genes: KPN2242_16535 or KPN2242_17025

30. Acetyl-CoA:formate C-acetyltransferase, EC 1.97.1.4, 2.3.1.54
   CoA + pyruvate <=> acetyl-CoA(4-) + formate  (intracellular)
   Genes: KPN2242_07105 or KPN2242_07725 or KPN2242_14405 or KPN2242_03030 or KPN2242_03035 or KPN2242_03040 or KPN2242_03735 or KPN2242_03740 or KPN2242_03745 or KPN2242_03750

31. acetyl-CoA:glyoxylate C-acetyltransferase (thioester-hydrolysing, carboxymethyl-forming), EC 2.3.3.9, 4.1.3.2
   H2O + acetyl-CoA(4-) + glyoxylate <=> H(+) + CoA + (S)-malate  (intracellular)
   Genes: KPN2242_00015

32. (S)-malate:NADP+ oxidoreductase, EC 1.1.1.299, 1.1.1.82
   H(+) + oxaloacetate + NADPH <=> NADP(+) + (S)-malate  (intracellular)
   Genes: KPN2242_21250

33. Acetyl-CoA:carbon-dioxide ligase (ADP-forming), EC 6.4.1.2
   H(+) + malonyl-CoA(5-) + ADP + phosphate <=> acetyl-CoA(4-) + ATP + bicarbonate  (intracellular)
   Genes: KPN2242_03440 or KPN2242_03770 or KPN2242_16625 or KPN2242_21350 or KPN2242_21355

34. Pyruvate:carbon-dioxide ligase (ADP-forming), EC 6.4.1.1
   pyruvate + ATP + bicarbonate <=> H(+) + oxaloacetate + ADP + phosphate  (intracellular)
   Genes: KPN2242_02575 or KPN2242_02580 or KPN2242_02585

35. GTP:oxaloacetate carboxy-lyase (adding GTP;phosphoenolpyruvate-forming), EC 4.1.1.32
   H(+) + oxaloacetate + GTP <=> CO(2) + GDP(2-) + phosphoenolpyruvate  (intracellular)
   Genes: KPN2242_14370 or KPN2242_21885 or KPN2242_24270

36. pyruvate:ferredoxin 2-oxidoreductase (CoA-acetylating), EC 1.2.7.-, 1.2.7.1
   H(+) + CO(2) + reduced ferredoxin + acetyl-CoA(4-) <=> CoA + oxidized ferredoxin + pyruvate  (intracellular)
   Genes: KPN2242_03030 or KPN2242_03035 or KPN2242_03040 or KPN2242_03735 or KPN2242_03740 or KPN2242_03745 or KPN2242_03750 or KPN2242_07105 or KPN2242_07725 or KPN2242_14405 or KPN2242_10005

37. ATP:pyruvate 2-O-phosphotransferase, EC 2.7.1.40
   pyruvate + ATP <=> H(+) + ADP + phosphoenolpyruvate  (intracellular)
   Genes: KPN2242_13625 or KPN2242_14825 or KPN2242_17305 or KPN2242_13770

38. ATP:pyruvate,water phosphotransferase, EC 2.7.9.2
   H2O + pyruvate + ATP <=> 2 H(+) + AMP + phosphoenolpyruvate + phosphate  (intracellular)
   Genes: KPN2242_13770 or KPN2242_13625 or KPN2242_14825

39. NTP:pyruvate O2-phosphotransferase, EC 2.7.1.40
   pyruvate + ribonucleoside triphosphate <=> ribonucleoside diphosphate + phosphoenolpyruvate  (intracellular)
   Genes: KPN2242_13625 or KPN2242_14825 or KPN2242_13770

40. ITP:oxaloacetate carboxy-lyase (adding ITP; phosphoenolpyruvate-forming), EC 4.1.1.32, 4.1.1.49
   H(+) + CO(2) + phosphoenolpyruvate + IDP <=> ITP(3-) + oxaloacetate  (intracellular)
   Genes: KPN2242_14370 or KPN2242_21885 or KPN2242_24270

41. pyruvaldehyde:NAD+ oxidoreductase, EC 1.2.1.22, 1.2.1.23, 1.2.1.8
   H2O + methylglyoxal + NAD(+) <=> 2 H(+) + NADH(2-) + pyruvate  (intracellular)
   Genes: KPN2242_10290

42. enzyme N6-(dihydrolipoyl)lysine:NAD+ oxidoreductase, EC 1.8.1.4
   H(+) + NADH(2-) + Enzyme N6-(lipoyl)lysine <=> dihydrolipoylprotein + NAD(+)  (intracellular)
   Genes: KPN2242_03040 or KPN2242_03735 or KPN2242_06510 or KPN2242_06515 or KPN2242_03030 or KPN2242_03035 or KPN2242_03740 or KPN2242_03745 or KPN2242_03750

43. (R)-Lactate:NAD+ oxidoreductase, EC 1.1.1.28
   H(+) + NADH(2-) + pyruvate <=> (R)-lactate + NAD(+)  (intracellular)
   Genes: KPN2242_10020 or KPN2242_15905

44. (R)-S-Lactoylglutathione hydrolase, EC 3.1.2.6
   H(+) + (R)-lactate + glutathione <=> (R)-S-lactoylglutathionate(1-) + H2O  (intracellular)
   Genes: KPN2242_03555

45. (R)-S-Lactoylglutathione methylglyoxal-lyase (isomerizing), EC 4.4.1.5
   methylglyoxal + glutathione <=> (R)-S-lactoylglutathionate(1-)  (intracellular)
   Genes: KPN2242_12875 or KPN2242_13025

46. (R)-Lactaldehyde:NAD+ oxidoreductase, EC 1.1.1.21, 1.1.1.78, 1.1.1.79
   H(+) + NADH(2-) + methylglyoxal <=> NAD(+) + (R)-lactaldehyde  (intracellular)
   Genes: KPN2242_08345 or KPN2242_17875

47. Succinate:ubiquinone oxidoreductase, EC 1.3.5.1
   succinate(2-) + Ubiquinone <=> Ubiquinol + fumarate(2-)  (intracellular)
   Genes: KPN2242_00820 or KPN2242_00825 or KPN2242_00830 or KPN2242_00835 or KPN2242_06490 or KPN2242_06495 or KPN2242_06500 or KPN2242_06505 or KPN2242_10530

Genes: KPN2242_17925, KPN2242_03030, KPN2242_03745, KPN2242_03750, KPN2242_02845, KPN2242_02850, KPN2242_13260, KPN2242_18385, KPN2242_23450, KPN2242_23455, KPN2242_24350, KPN2242_24355, KPN2242_03035, KPN2242_03040, KPN2242_03735, KPN2242_03740, KPN2242_11030, KPN2242_22800, KPN2242_13625, KPN2242_14825, KPN2242_17305, KPN2242_13770, KPN2242_06510, KPN2242_06515, KPN2242_14370, KPN2242_21885, KPN2242_24270, KPN2242_10365, KPN2242_10370, KPN2242_10520, KPN2242_21250, KPN2242_11375, KPN2242_13230, KPN2242_16290, KPN2242_19295, KPN2242_02835, KPN2242_18060, KPN2242_13545, KPN2242_14015, KPN2242_17010, KPN2242_16535, KPN2242_17025, KPN2242_16530, KPN2242_19060, KPN2242_10290, KPN2242_12875, KPN2242_13025, KPN2242_10020, KPN2242_15905, KPN2242_03555, KPN2242_02575, KPN2242_02580, KPN2242_02585, KPN2242_12155, KPN2242_17050, KPN2242_07105, KPN2242_07725, KPN2242_14405, KPN2242_10560, KPN2242_16210, KPN2242_00015, KPN2242_07590, KPN2242_00445, KPN2242_11385, KPN2242_03440, KPN2242_03770, KPN2242_16625, KPN2242_21350, KPN2242_21355, KPN2242_08345, KPN2242_17875, KPN2242_08080, KPN2242_10005, KPN2242_00820, KPN2242_00825, KPN2242_00830, KPN2242_00835, KPN2242_06490, KPN2242_06495, KPN2242_06500, KPN2242_06505, KPN2242_10530